# De Novo Triacylglycerol Biosynthesis TG(i-24:0/a-25:0/a-17:0) (PW167772)

Organism: Bos taurus
Category: Metabolic
Propagated by homology from PW043862

## Reactions among these elements
1. Dihydroxyacetone phosphate + NADH => Glycerol 3-phosphate + NAD; enzyme: Glycerol-3-phosphate dehydrogenase [NAD(+)], cytoplasmic (GPD1)
2. Isotetracosanoyl-CoA + Glycerol 3-phosphate => Coenzyme A + LysoPA(i-24:0/0:0); enzyme: Glycerol-3-phosphate acyltransferase (GNPAT)
3. LysoPA(i-24:0/0:0) + Anteisopentacosanoyl-CoA => Coenzyme A + PA(i-24:0/a-25:0); enzyme: 1-Acyl-sn-glycerol-3-phosphate acyltransferase
4. PA(i-24:0/a-25:0) + Water => DG(i-24:0/a-25:0/0:0) + Phosphate; enzyme: Phosphatidate phosphatase
5. DG(i-24:0/a-25:0/0:0) + Anteisoheptadecanoyl-CoA => TG(i-24:0/a-25:0/a-17:0) + Coenzyme A; enzyme: Diacylglycerol O-acyltransferase

## Proteins
Glycerol-3-phosphate dehydrogenase [NAD(+)], cytoplasmic (GPD1, Q5EA88)

## Metabolites
Anteisoheptadecanoyl-CoA; Anteisopentacosanoyl-CoA; Coenzyme A; DG(i-24:0/a-25:0/0:0); Dihydroxyacetone phosphate; Glycerol 3-phosphate; Hydrogen Ion; Isotetracosanoyl-CoA; LysoPA(i-24:0/0:0); NAD; NADH; PA(i-24:0/a-25:0); Phosphate; TG(i-24:0/a-25:0/a-17:0); Water

## Description
A triglyceride (TG, triacylglycerol, TAG, or triacylglyceride) is an ester derived from glycerol and three fatty acids. Triglycerides are the main constituents of body fat in humans and other animals, as well as vegetable fat. They are also present in the blood to enable the bidirectional transference of adipose fat and blood glucose from the liver, and are a major component of human skin oils. (Wikipedia) De novo biosynthesis of triglycerides is also known as the phosphatidic acid pathway, and it is mainly associated with the liver and adipose tissue. All membrane-localized enzymes are coloured dark green in the image. First, dihydroxyacetone phosphate (or glycerone phosphate) from glycolysis is used by the cytosolic enzyme glycerol-3-phosphate dehydrogenase [NAD(+)] to synthesize sn-glycerol 3-phosphate. Second, the mitochondrial outer membrane enzyme glycerol-3-phosphate acyltransferase esterifies an acyl-group to the sn-1 position of sn-glycerol 3-phosphate to form 1-acyl-sn-glycerol 3-phosphate (lysophosphatidic acid or LPA). The next three steps are localized to the endoplasmic reticulum membrane. The enzyme 1-acyl-sn-glycerol-3-phosphate acyltransferase converts LPA into phosphatidic acid (1,2-diacyl-sn-glycerol 3-phosphate) by esterifying an acyl-group to the sn-2 position of the glycerol backbone. Next, magnesium-dependent phosphatidate phosphatase catalyzes the conversion of phosphatidic acid into diacylglycerol. Last, the enzyme diacylglycerol O-acyltransferase synthesizes triacylglycerol from diacylglycerol and a fatty acyl-CoA.